Fatty Acid Degradation in Providencia alcalifaciens
Subsystem of 126385.6 (emmamglass/ProbioticsAndWomensHealth), a genome-scale metabolic model of Providencia alcalifaciens. It holds 9 reactions and 12 genes.
The model file names no subsystems; reactions are grouped by the subsystem or pathway that their identifiers have in BiGG, VMH, KEGG or MetaCyc, so a group may be only a fragment of its pathway.
Identifiers like bul:BW21_1944 are KEGG genes, often of other species, which seem to stand in for this genome's matching genes.

1. primary_alcohol:NAD+ oxidoreductase (rxn05871_c), EC 1.1.1.1, 1.1.1.71
   1-Alcohol + NAD <=> RCHO + NADH + H+  (cytosol)
   Genes: bul:BW21_1944 or rpus:CFBP5875_06590 or efd:EFD32_0104 or lfu:HR49_11570 or pala:CO695_14160

2. Butanoyl-CoA:oxygen 2-oxidoreductase (rxn31412_c), EC 1.3.3.6, 1.3.8.1, 1.3.99.-
   FAD + Butyryl-CoA <=> Crotonyl-CoA + FADH2  (cytosol)
   Genes: amon:H9L24_03080 or pala:CO695_00415 or fnu:FN1424

3. Probable Enoyl-Coa Hydratase/Isomerase (rxn34630_c), EC 4.2.1.-, 4.2.1.17, 4.2.1.55
   H2O + Crotonyl-CoA <=> (S)-3-Hydroxybutyryl-CoA  (cytosol)
   Genes: dex:HWD60_13890 or pala:CO695_11510 or pala:CO695_01990 or pala:CO695_03790

4. (S)-3-Hydroxybutanoyl-CoA 3-epimerase (rxn02345_c), EC 5.1.2.3
   (S)-3-Hydroxybutyryl-CoA <=> (R)-3-Hydroxybutanoyl-CoA  (cytosol)
   Genes: pala:CO695_11510 or pala:CO695_01990

5. Long-Chain-3-Hydroxyacyl-Coa Dehydrogenase (rxn27455_c), EC 1.1.1.211, 1.1.1.35
   NAD + (S)-3-Hydroxybutyryl-CoA <=> Acetoacetyl-CoA + NADH + H+  (cytosol)
   Genes: pala:CO695_11510 or pala:CO695_01990

6. Lauroyl-CoA:(acceptor) 2,3-oxidoreductase (rxn31441_c), EC 1.3.3.6, 1.3.99.-, 1.3.99.13
   FADH2 + (2E)-Dodecenoyl-CoA => FAD + Lauroyl-CoA  (cytosol)
   Genes: pala:CO695_00415

7. Octanoyl-CoA:oxygen 2-oxidoreductase (rxn31439_c), EC 1.3.3.6, 1.3.99.-, 1.3.99.13
   FADH2 + (2E)-Octenoyl-CoA => FAD + Octanoyl-CoA  (cytosol)
   Genes: pala:CO695_00415

8. Decanoyl-CoA:(acceptor) 2,3-oxidoreductase (rxn31451_c), EC 1.3.3.6, 1.3.99.-, 1.3.99.13
   FADH2 + (2E)-Decenoyl-CoA => FAD + Decanoyl-CoA  (cytosol)
   Genes: pala:CO695_00415

9. cis,cis-3,6-Dodecadienoyl-CoA delta3-cis-delta2-trans-isomerase (rxn03254_c), EC 5.3.3.8
   cis,cis-3,6-Dodecadienoyl-CoA <=> trans,cis-Lauro-2,6-dienoyl-CoA  (cytosol)
   Genes: pala:CO695_01990